One subsystem of Gut microbiome atlas model msp_0080, a genome-scale metabolic model of Prevotellamassilia timonensis (metagenomic species pangenome msp_0080): 12 reactions.
The model file names no subsystems; reactions are grouped by the subsystem or pathway that their identifiers have in BiGG, VMH, KEGG or MetaCyc, so a group may be only a fragment of its pathway.

- 4-Carboxy-4-hydroxy-2-oxoadipate -> Pyruvate + Oxaloacetate in the cytosol. 4-Hydroxy-4-carboxymethyl-2-oxoglutarate pyruvate-lyase (EC 4.1.3.17), no gene assigned.
- 2 Pyruvate -> Parapyruvate in the cytosol. 4-Hydroxy-4-methyl-2-oxoglutarate pyruvate-lyase (EC 4.1.3.17), no gene assigned.
- NADPH + O2 + 2 H+ + 4-Hydroxybenzoate -> H2O + NADP + CO2 + Quinol in the cytosol. 4-hydroxybenzoate,NADPH:oxygen oxidoreductase (1-hydroxylating, (EC 1.14.13.64), no gene assigned.
- NADPH + H+ + Acetoacetyl-CoA -> NADP + (S)-3-Hydroxybutyryl-CoA in the cytosol. (S)-3-Hydroxybutanoyl-CoA:NADP+ oxidoreductase (EC 1.1.1.157), no gene assigned.
- H2O + 2-Hydroxymuconic semialdehyde -> Formate + H+ + Oxopent-4-enoate in the cytosol. 2-hydroxymuconic semi-aldehyde (EC 3.7.1.9), no gene assigned.
- H+ + Glutaconyl-1-CoA -> CO2 + Crotonyl-CoA in the cytosol. Glutaconyl-1-CoA carboxy-lyase (EC 4.1.1.70), no gene assigned.
- H+ + 4-Carboxymuconolactone <-> CO2 + 3-oxoadipate-enol-lactone in the cytosol. 4-Carboxymuconolactone carboxy-lyase (EC 4.1.1.44), no gene assigned.
- H2O + 3-oxoadipate-enol-lactone -> H+ + 3-Oxoadipate in the cytosol. 4-Carboxymethylbut-3-en-4-olide enol-lactonohydrolase (EC 3.1.1.24), no gene assigned.
- NAD + 2-Hydroxy-2-hydropyrone-4,6-dicarboxylate -> NADH + H+ + 2-Pyrone-4,6-dicarboxylate in the cytosol. 2-Hydroxy-2-hydropyrone-4,6-dicarboxylate:NAD+ 6-oxidoreductase (EC 1.2.1.45), no gene assigned.
- NADP + 2-Hydroxy-2-hydropyrone-4,6-dicarboxylate <-> NADPH + H+ + 2-Pyrone-4,6-dicarboxylate in the cytosol. 2-Hydroxy-2-hydropyrone-4,6-dicarboxylate:NADP+ 6-oxidoreductase (EC 1.2.1.45), no gene assigned.
- NADH + O2 + H+ + Benzoate -> NAD + cis-1,2-dihydroxybenzoate in the cytosol. benzoate 1,2-dioxygenase (EC 1.14.12.10), no gene assigned.
- NADPH + O2 + H+ + Benzoate -> NADP + cis-1,2-dihydroxybenzoate in the cytosol. rxn03898 (EC 1.14.12.10), no gene assigned.

Subsystem: Benzoate degradation